A KEGG organism pathway
Organism: Nocardioides sp. QY071 (Prokaryotes > Bacteria > Actinomycetota > Nocardioides)
Derived from the reference map by orthology, which does not show that the pathway is active here.
Only part of this genome's gene assignments is listed here.

Genes
- eno (QI633_18885): enolase 1/2/3 [K01689; EC 4.2.1.11]
- rho (QI633_16390): transcription termination factor Rho [K03628]
- QI633_25605: DEAD/DEAH box helicase [K03654; EC 5.6.2.4]
- dnaK (QI633_23225): molecular chaperone DnaK [K04043]
- groL (QI633_05180): chaperonin GroEL [K04077; EC 5.6.1.7]
- groL (QI633_06085): chaperonin GroEL [K04077; EC 5.6.1.7]
- QI633_25755: DEAD/DEAH box helicase [K05592; EC 5.6.2.7]

This pathway is RNA degradation - Nocardioides sp. QY071.
KEGG pathway nocq03018
Class: Genetic Information Processing > Folding, sorting and degradation
